Monoterpenoid biosynthesis in an organism or community that the file does not name
Subsystem of 699034.5.definedminimal (emmamglass/reconstructor), a genome-scale metabolic model of an organism or community that the file does not name. It holds 3 reactions and 1 gene.
The model file names no subsystems; reactions are grouped by the subsystem or pathway that their identifiers have in BiGG, VMH, KEGG or MetaCyc, so a group may be only a fragment of its pathway.

1. (-)-Limonene,NADPH:oxygen oxidoreductase (6-hydroxylating), EC 1.14.13.48
   Limonene + NADPH + O2 + H+ -> (-)-trans-Carveol + H2O + NADP  (cytosol)
   Genes: ag:AAC25032

2. Carveol Dehydrogenase, EC 1.1.1.243
   NADP + (-)-trans-Carveol <-> Carvol + NADPH + H+  (cytosol)
   Genes: ag:AAC25032

3. (-)-Limonene,NADPH:oxygen oxidoreductase (7-hydroxylating), EC 1.14.13.49
   NADPH + O2 + H+ + Limonene -> Perillyl alcohol + H2O + NADP  (cytosol)
   Genes: ag:AAC25032